KBase model GCF_000010525.1: Fatty acid elongation
Organism: Azorhizobium caulinodans ORS 571
18 reactions and 15 genes.
The model file names no subsystems; reactions are grouped by the subsystem or pathway that their identifiers have in BiGG, VMH, KEGG or MetaCyc, so a group may be only a fragment of its pathway.

1. (S)-3-Hydroxyhexadecanoyl-CoA:NAD+ oxidoreductase, EC 1.1.1.211, 1.1.1.35
   NAD + (S)-3-Hydroxyhexadecanoyl-CoA <=> NADH + H+ + 3-Oxopalmitoyl-CoA  (cytosol)
   Genes: AZC_RS15360 and AZC_RS22975 and AZC_RS14860
   KEGG R04737

2. myristoyl-CoA:acetylCoA C-myristoyltransferase, EC 2.3.1.155, 2.3.1.16
   Acetyl-CoA + Myristoyl-CoA <=> CoA + 3-Oxopalmitoyl-CoA  (cytosol)
   Genes: AZC_RS20025 and AZC_RS14870 and AZC_RS15355
   KEGG R03991

3. Hexanoyl-CoA:acetyl-CoA C-acyltransferase, EC 2.3.1.16
   Acetyl-CoA + Hexanoyl-CoA <=> CoA + 3-Oxooctanoyl-CoA  (cytosol)
   Genes: AZC_RS20025 and AZC_RS14870 and AZC_RS15355
   KEGG R04747

4. (S)-Hydroxyoctanoyl-CoA:NAD+ oxidoreductase, EC 1.1.1.211, 1.1.1.35
   NAD + (S)-Hydroxyoctanoyl-CoA <=> NADH + H+ + 3-Oxooctanoyl-CoA  (cytosol)
   Genes: AZC_RS15360 and AZC_RS22975 and AZC_RS14860
   KEGG R04745

5. (S)-Hydroxydecanoyl-CoA hydro-lyase, EC 4.2.1.17, 4.2.1.74
   (S)-Hydroxydecanoyl-CoA <=> H2O + (2E)-Decenoyl-CoA  (cytosol)
   Genes: AZC_RS22365 and AZC_RS07905 and AZC_RS14825 and AZC_RS11325 and AZC_RS04785 and AZC_RS16440 and AZC_RS14860
   KEGG R04744

6. (S)-3-Hydroxydodecanoyl-CoA hydro-lyase, EC 4.2.1.17, 4.2.1.74
   (S)-3-Hydroxydodecanoyl-CoA <=> H2O + (2E)-Dodecenoyl-CoA  (cytosol)
   Genes: AZC_RS22365 and AZC_RS07905 and AZC_RS14825 and AZC_RS11325 and AZC_RS04785 and AZC_RS16440 and AZC_RS14860
   KEGG R04170

7. (S)-3-Hydroxytetradecanoyl-CoA:NAD+ oxidoreductase, EC 1.1.1.211, 1.1.1.35
   NAD + (S)-3-Hydroxytetradecanoyl-CoA <=> NADH + H+ + 3-Oxotetradecanoyl-CoA  (cytosol)
   Genes: AZC_RS15360 and AZC_RS22975 and AZC_RS14860
   KEGG R04739

8. Lauroyl-CoA:acetyl-CoA C-acyltransferase, EC 2.3.1.16
   Acetyl-CoA + Lauroyl-CoA <=> CoA + 3-Oxotetradecanoyl-CoA  (cytosol)
   Genes: AZC_RS20025 and AZC_RS14870 and AZC_RS15355
   KEGG R03858

9. (S)-3-Hydroxyhexadecanoyl-CoA hydro-lyase, EC 4.2.1.17, 4.2.1.74
   (S)-3-Hydroxyhexadecanoyl-CoA <=> H2O + (2E)-Hexadecenoyl-CoA  (cytosol)
   Genes: AZC_RS22365 and AZC_RS07905 and AZC_RS14825 and AZC_RS11325 and AZC_RS04785 and AZC_RS16440 and AZC_RS14860
   KEGG R04738

10. (S)-Hydroxydecanoyl-CoA:NAD+ oxidoreductase, EC 1.1.1.211, 1.1.1.35
   NAD + (S)-Hydroxydecanoyl-CoA <=> NADH + H+ + 3-Oxodecanoyl-CoA  (cytosol)
   Genes: AZC_RS15360 and AZC_RS22975 and AZC_RS14860
   KEGG R04743

11. Octanoyl-CoA:acetyl-CoA C-acyltransferase, EC 2.3.1.16
   Acetyl-CoA + Octanoyl-CoA <=> CoA + 3-Oxodecanoyl-CoA  (cytosol)
   Genes: AZC_RS20025 and AZC_RS14870 and AZC_RS15355
   KEGG R03778

12. (S)-Hydroxyoctanoyl-CoA hydro-lyase, EC 4.2.1.17, 4.2.1.74
   (S)-Hydroxyoctanoyl-CoA <=> H2O + (2E)-Octenoyl-CoA  (cytosol)
   Genes: AZC_RS22365 and AZC_RS07905 and AZC_RS14825 and AZC_RS11325 and AZC_RS04785 and AZC_RS16440 and AZC_RS14860
   KEGG R04746

13. Decanoyl-CoA:acetyl-CoA C-acyltransferase, EC 2.3.1.16
   Acetyl-CoA + Decanoyl-CoA <=> CoA + 3-Oxododecanoyl-CoA  (cytosol)
   Genes: AZC_RS20025 and AZC_RS14870 and AZC_RS15355
   KEGG R04742

14. (S)-3-Hydroxydodecanoyl-CoA:NAD+ oxidoreductase, EC 1.1.1.211, 1.1.1.35
   NAD + (S)-3-Hydroxydodecanoyl-CoA <=> NADH + H+ + 3-Oxododecanoyl-CoA  (cytosol)
   Genes: AZC_RS15360 and AZC_RS22975 and AZC_RS14860
   KEGG R04741

15. (S)-Hydroxyhexanoyl-CoA:NAD+ oxidoreductase, EC 1.1.1.211, 1.1.1.35
   NAD + (S)-Hydroxyhexanoyl-CoA <=> NADH + H+ + 3-Oxohexanoyl-CoA  (cytosol)
   Genes: AZC_RS15360 and AZC_RS22975 and AZC_RS14860
   KEGG R04748

16. butanoyl-CoA:acetyl-CoA C-butanoyltransferase, EC 2.3.1.16, 2.3.1.9
   Acetyl-CoA + Butyryl-CoA <=> CoA + 3-Oxohexanoyl-CoA  (cytosol)
   Genes: (AZC_RS20025 and AZC_RS14870 and AZC_RS15355) or (AZC_RS01555 and AZC_RS20025 and AZC_RS23245 and AZC_RS15355 and AZC_RS14870 and AZC_RS05105)
   KEGG R01177

17. (S)-3-Hydroxytetradecanoyl-CoA hydro-lyase, EC 4.2.1.17, 4.2.1.74
   (S)-3-Hydroxytetradecanoyl-CoA <=> H2O + (2E)-Tetradecenoyl-CoA  (cytosol)
   Genes: AZC_RS22365 and AZC_RS07905 and AZC_RS14825 and AZC_RS11325 and AZC_RS04785 and AZC_RS16440 and AZC_RS14860
   KEGG R04740

18. (S)-Hydroxyhexanoyl-CoA hydro-lyase, EC 4.2.1.-, 4.2.1.17, 4.2.1.74
   (S)-Hydroxyhexanoyl-CoA => H2O + (2E)-Hexenoyl-CoA  (cytosol)
   KEGG R04749

Genes: AZC_RS15360, AZC_RS22975, AZC_RS14860, AZC_RS20025, AZC_RS14870, AZC_RS15355, AZC_RS22365, AZC_RS07905, AZC_RS14825, AZC_RS11325, AZC_RS04785, AZC_RS16440, AZC_RS01555, AZC_RS23245, AZC_RS05105